One subsystem of BF_BR (itsamit/BovineGut), a genome-scale metabolic model of an organism or community that the file does not name: 4 reactions and 12 genes.
The model file names no subsystems; reactions are grouped by the subsystem or pathway that their identifiers have in BiGG, VMH, KEGG or MetaCyc, so a group may be only a fragment of its pathway.

reaction | equation | compartment | EC | gene rule | PMID
acyl coenzyme A ligase | ATP + CoA + ocdca -> strcoa + PPi + AMP + H+ | c0br | 6.2.1.3 | fig|6666666.1104739.peg.88 or fig|6666666.1104739.peg.260 or fig|6666666.1104739.peg.1430 or fig|6666666.1104739.peg.196 or fig|6666666.1104739.peg.255 | -
acyl coenzyme A ligase | ATP + CoA + Myristic acid -> Myristoyl-CoA + PPi + AMP + H+ | c0br | 6.2.1.3 | fig|6666666.1104739.peg.260 or fig|6666666.1104739.peg.88 or fig|6666666.1104739.peg.1430 or fig|6666666.1104739.peg.196 or fig|6666666.1104739.peg.255 | -
acyl coenzyme A ligase | ATP + CoA + ocdca -> PPi + AMP + H+ + strcoa | c0bf | 6.2.1.3 | fig|6666666.1032887.peg.3897 or fig|6666666.1032887.peg.417 or fig|6666666.1032887.peg.946 or fig|6666666.1032887.peg.2211 or fig|6666666.1032887.peg.1864 or fig|6666666.1032887.peg.2685 or fig|6666666.1032887.peg.2932 | -
acyl coenzyme A ligase | ATP + CoA + Myristic acid -> PPi + AMP + H+ + Myristoyl-CoA | c0bf | 6.2.1.3 | fig|6666666.1032887.peg.2932 or fig|6666666.1032887.peg.2685 or fig|6666666.1032887.peg.1864 or fig|6666666.1032887.peg.2211 or fig|6666666.1032887.peg.946 or fig|6666666.1032887.peg.417 or fig|6666666.1032887.peg.3897 | -

Subsystem: long-chain fatty acid activation